One subsystem of 2702.105 (emmamglass/bacterialvaginosis_interactions), a genome-scale metabolic model of Gardnerella vaginalis: 18 reactions and 31 genes.
The model file names no subsystems; reactions are grouped by the subsystem or pathway that their identifiers have in BiGG, VMH, KEGG or MetaCyc, so a group may be only a fragment of its pathway.
Gene identifiers with a prefix, such as stur:STURON_00823, appear to be sequence matches in KEGG and can belong to other species.

1. Phosphoglucomutase, EC 5.4.2.2, 5.4.2.5
   Glucose-1-phosphate ⇌ D-glucose-6-phosphate  (cytosol)
   Genes: stur:STURON_00823 or gvg:HMPREF0421_20388

2. Glucose-6-Phosphate Isomerase, EC 5.1.3.15, 5.3.1.9
   D-glucose-6-phosphate ⇌ beta-D-Glucose 6-phosphate  (cytosol)
   Genes: vei:Veis_4222 or gvg:HMPREF0421_21223

3. Glucose-6-Phosphate Isomerase, EC 5.3.1.9
   beta-D-Glucose 6-phosphate ⇌ D-fructose-6-phosphate  (cytosol)
   Genes: vei:Veis_4222 or gvg:HMPREF0421_21223

4. Glucokinase, EC 2.7.1.1, 2.7.1.2
   beta-D-Glucose + ATP ⇌ ADP + H+ + beta-D-Glucose 6-phosphate  (cytosol)
   Genes: gvg:HMPREF0421_20174 or tto:Thethe_01622 or cth:Cthe_0390 or gvg:HMPREF0421_20897 or pmo:Pmob_0855 or art:Arth_0580

5. Alpha-D-Glucose-1-Phosphate Phosphohydrolase, EC 3.1.3.10
   H2O + Glucose-1-phosphate → Phosphate + ALPHA-D-GLUCOSE  (cytosol)
   Genes: gvh:HMPREF9231_1023

6. ATP:alpha-D-glucose 6-phosphotransferase, EC 2.7.1.1, 2.7.1.2
   ATP + ALPHA-D-GLUCOSE ⇌ ADP + H+ + 6-O-phosphonato-alpha-D-glucopyranose  (cytosol)
   Genes: gvg:HMPREF0421_20174 or tto:Thethe_01622 or cth:Cthe_0390 or gvg:HMPREF0421_20897 or pmo:Pmob_0855 or art:Arth_0580

7. RXN-6182, EC 5.3.1.9
   6-O-phosphonato-alpha-D-glucopyranose ⇌ 6-O-phosphonato-beta-D-fructofuranose  (cytosol)
   Genes: vei:Veis_4222 or gvg:HMPREF0421_21223

8. (S)-Lactate:NAD+ oxidoreductase, EC 1.1.1.27
   L-Lactate + NAD ⇌ NADH + Pyruvate + H+  (cytosol)
   Genes: gvg:HMPREF0421_20719 or gvg:HMPREF0421_20527

9. ATP:pyruvate 2-O-phosphotransferase, EC 2.7.1.40
   ADP + Phosphoenolpyruvate + H+ ⇌ ATP + Pyruvate  (cytosol)
   Genes: gvg:HMPREF0421_20976

10. pyruvate dehydrogenase E1 component alpha subunit, EC 1.2.4.1, 2.2.1.6, 4.1.1.1
   Pyruvate + TPP + H+ → CO2 + 2-Hydroxyethyl-ThPP  (cytosol)
   Genes: gvg:HMPREF0421_20896

11. 2-Phospho-D-glycerate 2,3-phosphomutase, EC 5.4.2.1, 5.4.2.11, 5.4.2.12
   3-Phosphoglycerate ⇌ 2-Phospho-D-glycerate  (cytosol)
   Genes: gvg:HMPREF0421_20538 or bths:CNY62_11350 or bcho:BcFMB_06125 or serw:FY030_15480 or ccz:CCALI_02366 or mib:UY43_C0001G0586

12. 14-3-2-protein, EC 4.2.1.11
   2-Phospho-D-glycerate ⇌ H2O + Phosphoenolpyruvate  (cytosol)
   Genes: gvg:HMPREF0421_20718

13. 1,6-Diphosphofructose aldolase, EC 4.1.2.13
   1,6-di-O-phosphonato-beta-D-fructofuranose ⇌ Glycerone-phosphate + Glyceraldehyde3-phosphate  (cytosol)
   Genes: gvg:HMPREF0421_20056

14. Triosephosphate Isomerase, EC 5.3.1.1
   Glyceraldehyde3-phosphate ⇌ Glycerone-phosphate  (cytosol)
   Genes: gvg:HMPREF0421_20768 or tgy:X802_05030

15. 3-phosphoglyceraldehyde dehydrogenase, EC 1.2.1.12, 1.2.1.59
   NAD + Phosphate + Glyceraldehyde3-phosphate ⇌ 1,3-Bisphospho-D-glycerate + NADH + H+  (cytosol)
   Genes: gvg:HMPREF0421_21168

16. 3-PGK, EC 2.7.2.3
   ATP + 3-Phosphoglycerate ⇌ ADP + 1,3-Bisphospho-D-glycerate  (cytosol)
   Genes: gvg:HMPREF0421_20767 or dsd:GD606_04755

17. ALCOHOL-DEHYDROG-RXN, EC 1.1.1.1, 1.1.1.71
   Ethanol + NAD ⇌ Acetaldehyde + NADH + H+  (cytosol)
   Genes: gvg:HMPREF0421_20841 or gvg:HMPREF0421_21285

18. Aldose 1-epimerase, EC 5.1.3.3
   D-Glucose ⇌ beta-D-Glucose  (cytosol)
   Genes: gvg:HMPREF0421_21170

Subsystem: Glycolysis / Gluconeogenesis